Pathway: Microbial metabolism in diverse environments - Clostridium chauvoei
KEGG pathway cchv01120
Organism: Clostridium chauvoei (Prokaryotes > Bacteria > Clostridia > Clostridium)
Genes are placed on KEGG's reference pathway by orthology. The organism may not use every step.
Class: Pathway map

Pentose phosphate pathway, non-oxidative phase, fructose-6P => ribose-5P (module M00007, complete in this genome):
1) D-Fructose 6-phosphate + D-Glyceraldehyde 3-phosphate <=> D-Erythrose 4-phosphate + D-Xylulose 5-phosphate (R01067, EC 2.2.1.1). Catalysed by transketolase: BTM20_01945, BTM20_01950, BTM20_02825, BTM20_02830.
2) D-Erythrose 4-phosphate + D-Fructose 6-phosphate <=> Sedoheptulose 7-phosphate + D-Glyceraldehyde 3-phosphate. Sedoheptulose 7-phosphate + D-Glyceraldehyde 3-phosphate <=> D-Erythrose 4-phosphate + D-Fructose 6-phosphate (R08575, EC 2.2.1.2). Catalysed by transaldolase: BTM20_02835, BTM20_03210.
3) Sedoheptulose 7-phosphate + D-Glyceraldehyde 3-phosphate <=> D-Ribose 5-phosphate + D-Xylulose 5-phosphate (R01641, EC 2.2.1.1). Catalysed by transketolase: BTM20_01945, BTM20_01950, BTM20_02825, BTM20_02830.
4) D-Xylulose 5-phosphate <=> D-Ribulose 5-phosphate. D-Ribulose 5-phosphate <=> D-Xylulose 5-phosphate (R01529, EC 5.1.3.1). Catalysed by ribulose-phosphate 3-epimerase: BTM20_06605.
5) D-Ribulose 5-phosphate <=> D-Ribose 5-phosphate. D-Ribose 5-phosphate <=> D-Ribulose 5-phosphate (R01056, EC 5.3.1.6). Catalysed by ribose 5-phosphate isomerase B: BTM20_12140.

Phosphate acetyltransferase-acetate kinase pathway, acetyl-CoA => acetate (module M00579, complete in this genome):
1) Acetyl-CoA <=> Acetyl phosphate. Acetyl-CoA + Orthophosphate <=> CoA + Acetyl phosphate (R00230, EC 2.3.1.8). Catalysed by phosphate acetyltransferase: BTM20_06660; putative phosphotransacetylase: BTM20_04165, BTM20_07315, BTM20_11010.
2) Acetyl phosphate <=> Acetate. ATP + Acetate <=> ADP + Acetyl phosphate (R00315, EC 2.7.2.1). Catalysed by acetate kinase: BTM20_06665, BTM20_08375.

Reductive pentose phosphate cycle (Calvin cycle) (module M00165, partly present):
1) CO2 + D-Ribulose 1,5-bisphosphate <=> 3-Phospho-D-glycerate. Reaction R00024. No gene is listed for this step.
2) 3-Phospho-D-glycerate <=> 3-Phospho-D-glyceroyl phosphate. ATP + 3-Phospho-D-glycerate <=> ADP + 3-Phospho-D-glyceroyl phosphate (R01512, EC 2.7.2.3). Catalysed by phosphoglycerate kinase: BTM20_11350.
3) 3-Phospho-D-glyceroyl phosphate <=> D-Glyceraldehyde 3-phosphate. D-Glyceraldehyde 3-phosphate + Orthophosphate + NAD+ <=> 3-Phospho-D-glyceroyl phosphate + NADH + H+ (R01061, EC 1.2.1.12). Catalysed by glyceraldehyde 3-phosphate dehydrogenase (phosphorylating): BTM20_11355.
4) D-Glyceraldehyde 3-phosphate <=> Glycerone phosphate (R01015, EC 5.3.1.1). Catalysed by triosephosphate isomerase (TIM): BTM20_11345.
5) D-Glyceraldehyde 3-phosphate + Glycerone phosphate <=> D-Fructose 1,6-bisphosphate. D-Fructose 1,6-bisphosphate <=> Glycerone phosphate + D-Glyceraldehyde 3-phosphate (R01068, EC 4.1.2.13). Catalysed by fructose-bisphosphate aldolase, class II: BTM20_10865.
6) D-Fructose 1,6-bisphosphate <=> D-Fructose 6-phosphate. Reaction R00762. No gene is listed for this step.
7) D-Fructose 6-phosphate + D-Glyceraldehyde 3-phosphate <=> D-Erythrose 4-phosphate + D-Xylulose 5-phosphate. Reaction R01067 (BTM20_01945, BTM20_01950, BTM20_02825, BTM20_02830), as in step 1 of module M00007.
8) D-Erythrose 4-phosphate + Glycerone phosphate <=> Sedoheptulose 1,7-bisphosphate. Sedoheptulose 1,7-bisphosphate <=> Glycerone phosphate + D-Erythrose 4-phosphate (R01829, EC 4.1.2.13). Catalysed by fructose-bisphosphate aldolase, class II: BTM20_10865.
9) From the product of step 7: D-Erythrose 4-phosphate + D-Fructose 6-phosphate <=> Sedoheptulose 7-phosphate + D-Glyceraldehyde 3-phosphate. Reaction R08575 (BTM20_02835, BTM20_03210), as in step 2 of module M00007.
10) From the product of step 8: Sedoheptulose 1,7-bisphosphate <=> Sedoheptulose 7-phosphate. Reaction R01845. No gene is listed for this step.
11) Sedoheptulose 7-phosphate + D-Glyceraldehyde 3-phosphate <=> D-Ribose 5-phosphate + D-Xylulose 5-phosphate. Reaction R01641 (BTM20_01945, BTM20_01950, BTM20_02825, BTM20_02830), as in step 3 of module M00007.
12) D-Ribose 5-phosphate <=> D-Ribulose 5-phosphate. Reaction R01056 (BTM20_12140), as in step 5 of module M00007.
13) From the product of step 11: D-Xylulose 5-phosphate <=> D-Ribulose 5-phosphate. Reaction R01529 (BTM20_06605), as in step 4 of module M00007.
14) D-Ribulose 5-phosphate <=> D-Ribulose 1,5-bisphosphate. Reaction R01523. No gene is listed for this step.

Pentose phosphate pathway (Pentose phosphate cycle) (module M00004, partly present):
1) beta-D-Glucose 6-phosphate <=> D-Glucono-1,5-lactone 6-phosphate. Reaction R02736 or R10907. No gene is listed for this step.
2) D-Glucono-1,5-lactone 6-phosphate <=> 6-Phospho-D-gluconate. Reaction R02035. No gene is listed for this step.
3) 6-Phospho-D-gluconate <=> D-Ribulose 5-phosphate. Reaction R01528 or R10221. No gene is listed for this step.
4) D-Ribulose 5-phosphate <=> D-Xylulose 5-phosphate. Reaction R01529 (BTM20_06605), as in step 4 of module M00007.
5) From the product of step 3: D-Ribulose 5-phosphate <=> D-Ribose 5-phosphate. Reaction R01056 (BTM20_12140), as in step 5 of module M00007.
6) D-Ribose 5-phosphate + D-Xylulose 5-phosphate <=> Sedoheptulose 7-phosphate + D-Glyceraldehyde 3-phosphate. Reaction R01641 (BTM20_01945, BTM20_01950, BTM20_02825, BTM20_02830), as in step 3 of module M00007.
7) Sedoheptulose 7-phosphate + D-Glyceraldehyde 3-phosphate <=> D-Erythrose 4-phosphate + D-Fructose 6-phosphate. Reaction R08575 (BTM20_02835, BTM20_03210), as in step 2 of module M00007.
8) D-Erythrose 4-phosphate + D-Xylulose 5-phosphate <=> D-Fructose 6-phosphate + D-Glyceraldehyde 3-phosphate. Reaction R01067 (BTM20_01945, BTM20_01950, BTM20_02825, BTM20_02830), as in step 1 of module M00007.
9) D-Fructose 6-phosphate <=> alpha-D-Glucose 6-phosphate. alpha-D-Glucose 6-phosphate <=> D-Fructose 6-phosphate (R13199, EC 5.3.1.9). Catalysed by glucose-6-phosphate isomerase: BTM20_12570.
10) alpha-D-Glucose 6-phosphate <=> beta-D-Glucose 6-phosphate (R02739, EC 5.3.1.9). Catalysed by glucose-6-phosphate isomerase: BTM20_12570.

Ascorbate degradation, ascorbate => D-xylulose-5P (module M00550, partly present):
1) Ascorbate <=> L-Ascorbate 6-phosphate. Protein N(pi)-phospho-L-histidine + Ascorbate <=> Protein histidine + L-Ascorbate 6-phosphate (R07671, EC 2.7.1.194). Catalysed by ascorbate PTS system EIIA or EIIAB component: BTM20_02795; ascorbate PTS system EIIB component: BTM20_02805, BTM20_03220; ascorbate PTS system EIIC component: BTM20_02800, BTM20_03225.
2) L-Ascorbate 6-phosphate <=> 3-Dehydro-L-gulonate 6-phosphate. L-Ascorbate 6-phosphate + H2O <=> 3-Dehydro-L-gulonate 6-phosphate (R07677, EC 3.1.1.-). Catalysed by L-ascorbate 6-phosphate lactonase: BTM20_02790.
3) 3-Dehydro-L-gulonate 6-phosphate <=> L-Xylulose 5-phosphate. Reaction R07125. No gene is listed for this step.
4) L-Xylulose 5-phosphate <=> L-Ribulose 5-phosphate. L-Ribulose 5-phosphate <=> L-Xylulose 5-phosphate (R03244, EC 5.1.3.22). Catalysed by L-ribulose-5-phosphate 3-epimerase: BTM20_02820.
5) L-Ribulose 5-phosphate <=> D-Xylulose 5-phosphate (R05850, EC 5.1.3.4). Catalysed by L-ribulose-5-phosphate 4-epimerase: BTM20_02815.

Semi-phosphorylative Entner-Doudoroff pathway, gluconate => glycerate-3P (module M00308, partly present):
1) D-Gluconic acid <=> 2-Dehydro-3-deoxy-D-gluconate. Reaction R01538. No gene is listed for this step.
2) 2-Dehydro-3-deoxy-D-gluconate <=> 2-Dehydro-3-deoxy-6-phospho-D-gluconate. ATP + 2-Dehydro-3-deoxy-D-gluconate <=> ADP + 2-Dehydro-3-deoxy-6-phospho-D-gluconate (R01541, EC 2.7.1.45). Catalysed by 2-dehydro-3-deoxygluconokinase: BTM20_11285.
3) 2-Dehydro-3-deoxy-6-phospho-D-gluconate <=> D-Glyceraldehyde 3-phosphate + Pyruvate (R05605, EC 4.1.2.14). Catalysed by 2-dehydro-3-deoxyphosphogluconate aldolase / (4S)-4-hydroxy-2-oxoglutarate aldolase: BTM20_11290.
4) D-Glyceraldehyde 3-phosphate <=> 3-Phospho-D-glyceroyl phosphate. Reaction R01061 (BTM20_11355), as in step 3 of module M00165.
5) 3-Phospho-D-glyceroyl phosphate <=> 3-Phospho-D-glycerate. Reaction R01512 (BTM20_11350), as in step 2 of module M00165.

Further reactions:
  Acetyl-CoA <=> Malonyl-CoA. ATP + Acetyl-CoA + HCO3- <=> ADP + Orthophosphate + Malonyl-CoA (R00742, EC 6.4.1.2). Catalysed by acetyl-CoA carboxylase, biotin carboxylase subunit: BTM20_06295; acetyl-CoA carboxylase carboxyl transferase subunit alpha: BTM20_06305; acetyl-CoA carboxylase carboxyl transferase subunit beta: BTM20_06300; acetyl-CoA carboxylase biotin carboxyl carrier protein: BTM20_06285.
  Acetoacetyl-CoA <=> Acetyl-CoA. 2 Acetyl-CoA <=> CoA + Acetoacetyl-CoA (R00238, EC 2.3.1.9). Catalysed by acetyl-CoA C-acetyltransferase: BTM20_12120.
  Acetaldehyde <=> Acetyl-CoA. Acetaldehyde + CoA + NAD+ <=> Acetyl-CoA + NADH + H+ (R00228, EC 1.2.1.10). Catalysed by acetaldehyde dehydrogenase (acetylating): BTM20_11015; acetaldehyde dehydrogenase / alcohol dehydrogenase: BTM20_06315.
  Acetyl-CoA <=> Pyruvate. 2 Reduced ferredoxin + Acetyl-CoA + CO2 + 2 H+ <=> 2 Oxidized ferredoxin + Pyruvate + CoA (R01196, EC 1.2.7.1). Catalysed by pyruvate-ferredoxin/flavodoxin oxidoreductase: BTM20_04855.
  Acetyl-CoA <=> Pyruvate. Pyruvate + CoA + Oxidized flavodoxin <=> Acetyl-CoA + CO2 + Reduced flavodoxin (R10866, EC 1.2.8.1). Catalysed by pyruvate-ferredoxin/flavodoxin oxidoreductase: BTM20_04855.
  Pyruvate <=> Phosphoenolpyruvate. ATP + Pyruvate + Orthophosphate <=> AMP + Phosphoenolpyruvate + Diphosphate (R00206, EC 2.7.9.1). Catalysed by pyruvate, orthophosphate dikinase: BTM20_05450.
  2-Oxoglutarate <=> L-Glutamate. L-Glutamate + NADP+ + H2O <=> 2-Oxoglutarate + Ammonia + NADPH + H+ (R00248, EC 1.4.1.13, 1.4.1.4). Catalysed by glutamate dehydrogenase (NADP+): BTM20_04810; glutamate synthase (NADPH) small chain: BTM20_11225.
  Glycine <=> L-Serine. 5,10-Methylenetetrahydrofolate + Glycine + H2O <=> Tetrahydrofolate + L-Serine (R00945, EC 2.1.2.1). Catalysed by glycine hydroxymethyltransferase: BTM20_08775.
  D-Glycerate <=> 2-Phospho-D-glycerate. D-Glycerate + ATP <=> 2-Phospho-D-glycerate + ADP (R08572, EC 2.7.1.165). Catalysed by glycerate 2-kinase: BTM20_10025.
  2-Phospho-D-glycerate <=> Phosphoenolpyruvate. 2-Phospho-D-glycerate <=> Phosphoenolpyruvate + H2O (R00658, EC 4.2.1.11). Catalysed by enolase 1/2/3: BTM20_10930, BTM20_11265.
  (3S)-3-Hydroxyadipyl-CoA <=> 3-Oxoadipyl-CoA. (3S)-3-Hydroxyadipyl-CoA + NAD+ <=> 3-Oxoadipyl-CoA + NADH + H+ (R06941, EC 1.1.1.157). Catalysed by 3-hydroxybutyryl-CoA dehydrogenase: BTM20_12675.
  CO2 <=> CO. CO + H2O + 2 Oxidized ferredoxin <=> CO2 + 2 Reduced ferredoxin + 2 H+ (R07157, EC 1.2.7.4). Catalysed by anaerobic carbon-monoxide dehydrogenase iron sulfur subunit: BTM20_07745.
  Formate + Tetrahydrofolate <=> 10-Formyltetrahydrofolate. Tetrahydrofolate + Formate + ATP <=> ADP + Orthophosphate + 10-Formyltetrahydrofolate (R00943, EC 6.3.4.3). Catalysed by formate--tetrahydrofolate ligase: BTM20_00830.
  10-Formyltetrahydrofolate <=> 5,10-Methenyltetrahydrofolate. 5,10-Methenyltetrahydrofolate + H2O <=> 10-Formyltetrahydrofolate + H+ (R01655, EC 3.5.4.9). Catalysed by methylenetetrahydrofolate dehydrogenase (NADP+) / methenyltetrahydrofolate cyclohydrolase: BTM20_08030.
  5,10-Methenyltetrahydrofolate <=> 5,10-Methylenetetrahydrofolate. 5,10-Methylenetetrahydrofolate + NADP+ <=> 5,10-Methenyltetrahydrofolate + NADPH (R01220, EC 1.5.1.5). Catalysed by methylenetetrahydrofolate dehydrogenase (NADP+) / methenyltetrahydrofolate cyclohydrolase: BTM20_08030.
  5,10-Methylenetetrahydrofolate <=> 5-Methyltetrahydrofolate. 5-Methyltetrahydrofolate + NAD+ <=> 5,10-Methylenetetrahydrofolate + NADH + H+ (R07168, EC 1.5.1.54). Catalysed by methylenetetrahydrofolate reductase (NADH): BTM20_10460.
  (2R)-O-Phospho-3-sulfolactate <=> (2R)-3-Sulfolactate. (2R)-O-Phospho-3-sulfolactate + H2O <=> (2R)-3-Sulfolactate + Orthophosphate (R05789, EC 3.1.3.71). Catalysed by 2-phosphosulfolactate phosphatase: BTM20_00400.
  L-Aspartate <=> 4-Phospho-L-aspartate. ATP + L-Aspartate <=> ADP + 4-Phospho-L-aspartate (R00480, EC 2.7.2.4). Catalysed by aspartate kinase: BTM20_06910.
  4-Phospho-L-aspartate <=> L-Aspartate 4-semialdehyde. L-Aspartate 4-semialdehyde + Orthophosphate + NADP+ <=> 4-Phospho-L-aspartate + NADPH + H+ (R02291, EC 1.2.1.11). Catalysed by aspartate-semialdehyde dehydrogenase: BTM20_08545.
  D-Fructose 6-phosphate <=> D-Fructose 1,6-bisphosphate. ATP + D-Fructose 6-phosphate <=> ADP + D-Fructose 1,6-bisphosphate (R00756, EC 2.7.1.11). Catalysed by 6-phosphofructokinase 1: BTM20_02115; ATP-dependent phosphofructokinase / diphosphate-dependent phosphofructokinase: BTM20_04755, BTM20_09110.
  Sulfite <=> Hydrogen sulfide. Hydrogen sulfide + 3 NADP+ + 3 H2O <=> Sulfite + 3 NADPH + 3 H+ (R00858, EC 1.8.1.2). Catalysed by anaerobic sulfite reductase subunit C: BTM20_04470, BTM20_13155; anaerobic sulfite reductase subunit A: BTM20_04460, BTM20_13145; anaerobic sulfite reductase subunit B: BTM20_04465, BTM20_13150.
  Sulfite <=> Hydrogen sulfide. Hydrogen sulfide + 6 Oxidized ferredoxin + 3 H2O <=> Sulfite + 6 Reduced ferredoxin + 6 H+ (R00859, EC 1.8.7.1). Catalysed by sulfite reductase (ferredoxin): BTM20_05360.
  Thiosulfate <=> Sulfate. Thiosulfate + 5 H2O + 8 Ferricytochrome c <=> 2 Sulfate + 8 Ferrocytochrome c + 10 H+ (R10151). Catalysed by S-sulfosulfanyl-L-cysteine sulfohydrolase: BTM20_03975.
  Acetaldehyde <=> Acetate. Acetaldehyde + NAD+ + H2O <=> Acetate + NADH + H+ (R00710, EC 1.2.1.3). Catalysed by aldehyde dehydrogenase (NAD+): BTM20_12745.
  Pyruvate <=> Phosphoenolpyruvate. ATP + Pyruvate <=> ADP + Phosphoenolpyruvate (R00200, EC 2.7.1.40). Catalysed by pyruvate kinase: BTM20_02120, BTM20_09565, BTM20_11775.
  Pyruvate <=> Acetyl-CoA. Acetyl-CoA + Formate <=> CoA + Pyruvate (R00212, EC 2.3.1.54). Catalysed by formate C-acetyltransferase: BTM20_05585, BTM20_06050.
  (S)-3-Hydroxybutanoyl-CoA <=> Acetoacetyl-CoA. (S)-3-Hydroxybutanoyl-CoA + NADP+ <=> Acetoacetyl-CoA + NADPH + H+ (R01976, EC 1.1.1.157). Catalysed by 3-hydroxybutyryl-CoA dehydrogenase: BTM20_12675.
  L-Glutamate <=> L-Glutamine. 2 L-Glutamate + NADP+ <=> L-Glutamine + 2-Oxoglutarate + NADPH + H+ (R00114, EC 1.4.1.13). Catalysed by glutamate synthase (NADPH) small chain: BTM20_11225.
  L-Glutamate <=> L-Glutamyl-tRNA(Glu). tRNA(Glu) + L-Glutamate + ATP <=> L-Glutamyl-tRNA(Glu) + Diphosphate + AMP (R05578, EC 6.1.1.17). Catalysed by glutamyl-tRNA synthetase: BTM20_10020.
  L-Glutamyl-tRNA(Glu) <=> (S)-4-Amino-5-oxopentanoate. L-Glutamyl-tRNA(Glu) + NADPH + H+ <=> (S)-4-Amino-5-oxopentanoate + tRNA(Glu) + NADP+ (R04109, EC 1.2.1.70). Catalysed by glutamyl-tRNA reductase: BTM20_04475.
  (S)-4-Amino-5-oxopentanoate <=> 5-Aminolevulinate. 5-Aminolevulinate <=> (S)-4-Amino-5-oxopentanoate (R02272, EC 5.4.3.8). Catalysed by glutamate-1-semialdehyde 2,1-aminomutase: BTM20_04500.
  5-Aminolevulinate <=> Porphobilinogen. 2 5-Aminolevulinate <=> Porphobilinogen + 2 H2O (R00036, EC 4.2.1.24). Catalysed by porphobilinogen synthase: BTM20_04495.
  Porphobilinogen <=> Hydroxymethylbilane. 4 Porphobilinogen + H2O <=> Hydroxymethylbilane + 4 Ammonia (R00084, EC 2.5.1.61). Catalysed by hydroxymethylbilane synthase: BTM20_04485.
  Hydroxymethylbilane <=> Uroporphyrinogen III. Hydroxymethylbilane <=> Uroporphyrinogen III + H2O (R03165, EC 4.2.1.75). Catalysed by uroporphyrinogen III methyltransferase / synthase: BTM20_04490.
  Uroporphyrinogen III <=> Precorrin 2. 2 S-Adenosyl-L-methionine + Uroporphyrinogen III <=> 2 S-Adenosyl-L-homocysteine + Precorrin 2 (R03194, EC 2.1.1.107). Catalysed by uroporphyrinogen III methyltransferase / synthase: BTM20_04490.
  3-Phospho-D-glycerate <=> 3-Phosphonooxypyruvate. 3-Phospho-D-glycerate + NAD+ <=> 3-Phosphonooxypyruvate + NADH + H+ (R01513, EC 1.1.1.95). Catalysed by D-3-phosphoglycerate dehydrogenase / 2-oxoglutarate reductase: BTM20_12960.
  D-Glyceraldehyde 3-phosphate <=> 3-Phospho-D-glycerate. D-Glyceraldehyde 3-phosphate + NADP+ + H2O <=> 3-Phospho-D-glycerate + NADPH + H+ (R01058, EC 1.2.1.9). Catalysed by glyceraldehyde-3-phosphate dehydrogenase (NADP+): BTM20_01005.
  Glycerone phosphate <=> Methylglyoxal. Glycerone phosphate <=> Methylglyoxal + Orthophosphate (R01016, EC 4.2.3.3). Catalysed by methylglyoxal synthase: BTM20_09730.
  D-Fructose 6-phosphate <=> D-Fructose 1,6-bisphosphate. Diphosphate + D-Fructose 6-phosphate <=> Orthophosphate + D-Fructose 1,6-bisphosphate (R00764, EC 2.7.1.90). Catalysed by ATP-dependent phosphofructokinase / diphosphate-dependent phosphofructokinase: BTM20_04755, BTM20_09110.
  D-Ribose 5-phosphate <=> 5-Phospho-alpha-D-ribose 1-diphosphate. ATP + D-Ribose 5-phosphate <=> AMP + 5-Phospho-alpha-D-ribose 1-diphosphate (R01049, EC 2.7.6.1). Catalysed by ribose-phosphate pyrophosphokinase: BTM20_00695, BTM20_08380.
  L-Serine <=> O-Acetyl-L-serine. L-Serine + Acetyl-CoA <=> O-Acetyl-L-serine + CoA (R00586, EC 2.3.1.30). Catalysed by serine O-acetyltransferase: BTM20_11445.
  Hydrogen sulfide + O-Acetyl-L-serine <=> Acetate + L-Cysteine. O-Acetyl-L-serine + Hydrogen sulfide <=> L-Cysteine + Acetate (R00897, EC 2.5.1.47). Catalysed by cysteine synthase: BTM20_11450.
  L-Serine <=> 5,10-Methylenetetrahydromethanopterin. L-Serine + 5,6,7,8-Tetrahydromethanopterin <=> 5,10-Methylenetetrahydromethanopterin + Glycine + H2O (R09099, EC 2.1.2.1). Catalysed by glycine hydroxymethyltransferase: BTM20_08775.
  2-Phospho-D-glycerate <=> 3-Phospho-D-glycerate (R01518, EC 5.4.2.12). Catalysed by 2,3-bisphosphoglycerate-independent phosphoglycerate mutase: BTM20_11340; 2,3-bisphosphoglycerate-independent phosphoglycerate mutase: BTM20_04570.
  alpha-D-Glucose 6-phosphate <=> beta-D-Fructose 6-phosphate (R02740, EC 5.3.1.9). Catalysed by glucose-6-phosphate isomerase: BTM20_12570.
  2-Dehydro-3-deoxy-D-gluconate <=> (4S)-4,6-Dihydroxy-2,5-dioxohexanoate. 2-Dehydro-3-deoxy-D-gluconate + NAD+ <=> (4S)-4,6-Dihydroxy-2,5-dioxohexanoate + NADH + H+ (R01542, EC 1.1.1.127). Catalysed by 2-dehydro-3-deoxy-D-gluconate 5-dehydrogenase: BTM20_11295.
  L-Aspartate 4-semialdehyde <=> (2S,4S)-4-Hydroxy-2,3,4,5-tetrahydrodipicolinate. L-Aspartate 4-semialdehyde + Pyruvate <=> (2S,4S)-4-Hydroxy-2,3,4,5-tetrahydrodipicolinate + H2O (R10147, EC 4.3.3.7). Catalysed by 4-hydroxy-tetrahydrodipicolinate synthase: BTM20_08550.
  Ammonia <=> L-Glutamine. ATP + L-Glutamate + Ammonia <=> ADP + Orthophosphate + L-Glutamine (R00253, EC 6.3.1.2). Catalysed by glutamine synthetase: BTM20_00340.
  3'-Phosphoadenylyl sulfate <=> Adenylyl sulfate. 3'-Phosphoadenylyl sulfate + H2O <=> Adenylyl sulfate + Orthophosphate (R00508, EC 3.1.3.7). Catalysed by bifunctional oligoribonuclease and PAP phosphatase NrnA: BTM20_06875.
  Hydrogen sulfide <=> Sulfite. Sulfite + 3 NADH + 3 H+ <=> Hydrogen sulfide + 3 NAD+ + 3 H2O (R10146). Catalysed by anaerobic sulfite reductase subunit C: BTM20_04470, BTM20_13155; anaerobic sulfite reductase subunit A: BTM20_04460, BTM20_13145; anaerobic sulfite reductase subunit B: BTM20_04465, BTM20_13150.
  D-Glucose 1-phosphate <=> UDP-glucose. UTP + D-Glucose 1-phosphate <=> Diphosphate + UDP-glucose (R00289, EC 2.7.7.9). Catalysed by UTP--glucose-1-phosphate uridylyltransferase: BTM20_03165, BTM20_03750.
  Ethanol <=> Acetaldehyde. Ethanol + NAD+ <=> Acetaldehyde + NADH + H+ (R00754, EC 1.1.1.1). Catalysed by acetaldehyde dehydrogenase / alcohol dehydrogenase: BTM20_06315.
  D-Fructose 1-phosphate <=> Glycerone phosphate. D-Fructose 1-phosphate <=> Glycerone phosphate + D-Glyceraldehyde (R02568, EC 4.1.2.13). Catalysed by fructose-bisphosphate aldolase, class II: BTM20_10865.
  alpha-D-Glucose <=> beta-D-Glucose (R01602, EC 5.1.3.3). Catalysed by aldose 1-epimerase: BTM20_05510.
  beta-D-Glucose <=> beta-D-Glucose 6-phosphate. ATP + beta-D-Glucose <=> ADP + beta-D-Glucose 6-phosphate (R01600, EC 2.7.1.2). Catalysed by glucokinase: BTM20_00150, BTM20_02730.
  alpha-D-Glucose <=> alpha-D-Glucose 6-phosphate. ATP + alpha-D-Glucose <=> ADP + alpha-D-Glucose 6-phosphate (R01786, EC 2.7.1.2). Catalysed by glucokinase: BTM20_00150, BTM20_02730.
  D-Glucose 1-phosphate <=> alpha-D-Glucose 6-phosphate (R00959, EC 5.4.2.2). Catalysed by phosphoglucomutase: BTM20_08410.
  Butanal <=> Butanoyl-CoA. Butanal + CoA + NAD+ <=> Butanoyl-CoA + NADH + H+ (R01172, EC 1.2.1.10). Catalysed by acetaldehyde dehydrogenase (acetylating): BTM20_11015; acetaldehyde dehydrogenase / alcohol dehydrogenase: BTM20_06315.
  Butanoyl-CoA <=> Crotonoyl-CoA. Butanoyl-CoA + FAD <=> FADH2 + Crotonoyl-CoA (R01175, EC 1.3.8.1). Catalysed by butyryl-CoA dehydrogenase: BTM20_08320, BTM20_12690.
  Benzoyl phosphate <=> Benzoate. Benzoyl phosphate + H2O <=> Benzoate + Orthophosphate (R01421, EC 3.6.1.7). Catalysed by acylphosphatase: BTM20_05550.
  L-Rhamnulose <=> L-Rhamnulose 1-phosphate. ATP + L-Rhamnulose <=> ADP + L-Rhamnulose 1-phosphate (R03014, EC 2.7.1.5). Catalysed by rhamnulokinase: BTM20_07250.
  (S)-Lactate <=> Pyruvate. (S)-Lactate + NAD+ <=> Pyruvate + NADH + H+ (R00703, EC 1.1.1.27). Catalysed by L-lactate dehydrogenase: BTM20_01620, BTM20_07775.
  L-Fucose <=> L-Fuculose (R03163, EC 5.3.1.25, 5.3.1.3). Catalysed by L-fucose/D-arabinose isomerase: BTM20_07245.
  L-Fuculose 1-phosphate <=> (S)-Lactaldehyde + Glycerone phosphate. L-Fuculose 1-phosphate <=> Glycerone phosphate + (S)-Lactaldehyde (R02262, EC 4.1.2.17). Catalysed by L-fuculose-phosphate aldolase: BTM20_07260.
  D-Allose 6-phosphate <=> D-Allulose 6-phosphate (R09030, EC 5.3.1.6). Catalysed by ribose 5-phosphate isomerase B: BTM20_12140.
  2,3,4,5-Tetrahydrodipicolinate <=> (2S,4S)-4-Hydroxy-2,3,4,5-tetrahydrodipicolinate. 2,3,4,5-Tetrahydrodipicolinate + NAD+ + H2O <=> (2S,4S)-4-Hydroxy-2,3,4,5-tetrahydrodipicolinate + NADH + H+ (R04198, EC 1.17.1.8). Catalysed by 4-hydroxy-tetrahydrodipicolinate reductase: BTM20_08555.
  2,3,4,5-Tetrahydrodipicolinate <=> (2S,4S)-4-Hydroxy-2,3,4,5-tetrahydrodipicolinate. 2,3,4,5-Tetrahydrodipicolinate + NADP+ + H2O <=> (2S,4S)-4-Hydroxy-2,3,4,5-tetrahydrodipicolinate + NADPH + H+ (R04199, EC 1.17.1.8). Catalysed by 4-hydroxy-tetrahydrodipicolinate reductase: BTM20_08555.
  Chloroacetaldehyde <=> Chloroacetic acid. Chloroacetaldehyde + NAD+ + H2O <=> Chloroacetic acid + NADH + H+ (R05286, EC 1.2.1.3). Catalysed by aldehyde dehydrogenase (NAD+): BTM20_12745.
  Chloroacetic acid <=> Glycolate. Chloroacetic acid + H2O <=> Glycolate + Hydrochloric acid (R05287, EC 3.8.1.2). Catalysed by 2-haloacid dehalogenase: BTM20_13185.
  trans-3-Chloro-2-propene-1-ol <=> trans-3-Chloroallyl aldehyde. trans-3-Chloro-2-propene-1-ol + NAD+ <=> trans-3-Chloroallyl aldehyde + NADH + H+ (R05233, EC 1.1.1.1). Catalysed by acetaldehyde dehydrogenase / alcohol dehydrogenase: BTM20_06315.
  trans-3-Chloroallyl aldehyde <=> trans-3-Chloroacrylic acid. trans-3-Chloroallyl aldehyde + H2O <=> trans-3-Chloroacrylic acid + 2 H+ (R05237, EC 1.2.1.3). Catalysed by aldehyde dehydrogenase (NAD+): BTM20_12745.
  cis-3-Chloro-2-propene-1-ol <=> cis-3-Chloroallyl aldehyde. cis-3-Chloro-2-propene-1-ol + NAD+ <=> cis-3-Chloroallyl aldehyde + NADH + H+ (R05234, EC 1.1.1.1). Catalysed by acetaldehyde dehydrogenase / alcohol dehydrogenase: BTM20_06315.
  cis-3-Chloroallyl aldehyde <=> cis-3-Chloroacrylic acid. cis-3-Chloroallyl aldehyde + H2O <=> cis-3-Chloroacrylic acid + 2 H+ (R05238, EC 1.2.1.3). Catalysed by aldehyde dehydrogenase (NAD+): BTM20_12745.
  1-Hydroxymethylnaphthalene <=> 1-Naphthaldehyde. 1-Hydroxymethylnaphthalene + NAD+ <=> 1-Naphthaldehyde + NADH + H+ (R06917, EC 1.1.1.1). Catalysed by acetaldehyde dehydrogenase / alcohol dehydrogenase: BTM20_06315.
  (2-Naphthyl)methanol <=> 2-Naphthaldehyde. (2-Naphthyl)methanol + NAD+ <=> 2-Naphthaldehyde + NADH + H+ (R06927, EC 1.1.1.1). Catalysed by acetaldehyde dehydrogenase / alcohol dehydrogenase: BTM20_06315.
  2,4-Diamino-6-nitrotoluene <=> 2,4-Diamino-6-hydroxylaminotoluene (R08034, EC 1.12.99.6, 1.2.7.1). Catalysed by anaerobic carbon-monoxide dehydrogenase iron sulfur subunit: BTM20_07745.
  scyllo-Inositol <=> 2,4,6/3,5-Pentahydroxycyclohexanone. scyllo-Inositol + NADP+ <=> 2,4,6/3,5-Pentahydroxycyclohexanone + NADPH + H+ (R09954, EC 1.1.1.-). Catalysed by scyllo-inositol 2-dehydrogenase (NADP+): BTM20_11205.

Other genes on the map:
  BTM20_11330: 5-dehydro-4-deoxy-D-glucuronate isomerase [K01815; EC 5.3.1.17]
  BTM20_07225: fucose isomerase [K02431; EC 5.1.3.29]

Modules complete in this genome:
  Pentose phosphate pathway, non-oxidative phase, fructose-6P => ribose-5P (M00007)
  Phosphate acetyltransferase-acetate kinase pathway, acetyl-CoA => acetate (M00579)
